One subsystem of AGORA 1.03 Acinetobacter radioresistens NIPH 2130, a genome-scale metabolic model of Acinetobacter radioresistens NIPH 2130: 15 reactions and 16 genes.

reaction | equation | compartment | EC | gene rule | PMID
3,4-Dihydroxy-2-butanone-4-phosphate synthase | D-ribulose 5-phosphate(2-) -> 3,4-dihydroxy-2-butanone 4-phosphate + Formate + H+ | cytosol | 4.1.99.12 | 1217674.3.peg.1685 or 1217674.3.peg.879 | -
riboflavin synthase | 4-(1-D-Ribitylamino)-5-aminouracil + 3,4-dihydroxy-2-butanone 4-phosphate -> 6,7-Dimethyl-8-(1-D-ribityl)lumazine + 2 H2O + phosphate | cytosol | 2.5.1.78, 2.5.1.9 | 1217674.3.peg.1684 | -
riboflavin synthase | 2 6,7-Dimethyl-8-(1-D-ribityl)lumazine -> 4-(1-D-Ribitylamino)-5-aminouracil + Riboflavin | cytosol | 2.5.1.9 | 1217674.3.peg.1434 | -
flavin reductase (NAD) | H+ + NADH + Riboflavin -> NAD+ + Reduced riboflavin | cytosol | 1.5.1.36, 1.5.1.41 | g.31202.CDS.173 | -
Riboflavin Kinase | ATP + Riboflavin -> ADP + FMN + H+ | cytosol | 2.7.1.26 | 1217674.3.peg.1565 | -
FMN Adenylyltransferase | ATP + FMN + H+ -> FAD + Diphosphate | cytosol | 2.7.7.2 | 1217674.3.peg.1565 | -
FMN reductase | FMN + H+ + NADH -> Reduced FMN + NAD+ | cytosol | 1.5.1.-, 1.5.1.36, 1.5.1.39 | g.31202.CDS.1638 | -
Ferroxidase | 4 Fe2+ + 4 H+ + O2 -> 4 Fe3+ + 2 H2O | cytosol | 1.16.3.1 | g.31202.CDS.215 | -
GTP cyclohydrolase II | GTP + 3 H2O -> 2,5-Diamino-6-hydroxy-4-(5-phosphoribosylamino)-pyrimidine + Formate + 2 H+ + Diphosphate | cytosol | - | g.31202.CDS.1452 or g.31202.CDS.1400 | -
diaminohydroxyphosphoribosylaminopyrimidine deaminase | 2,5-Diamino-6-hydroxy-4-(5-phosphoribosylamino)-pyrimidine + H2O + H+ -> 5-Amino-6-(5-phosphoribosylamino)uracil + Ammonium | cytosol | - | (g.31202.CDS.934 and g.31202.CDS.934) or g.31202.CDS.1598 | -
5-amino-6-(5-phosphoribosylamino)uracil reductase | 5-Amino-6-(5-phosphoribosylamino)uracil + H+ + NADPH -> 5-Amino-6-(5-phosphoribitylamino)uracil + NADP+ | cytosol | 1.1.1.193 | 1217674.3.peg.1436 | -
pyrimidine phosphatase | 5-Amino-6-(5-phosphoribitylamino)uracil + H2O -> 4-(1-D-Ribitylamino)-5-aminouracil + phosphate | cytosol | 3.1.3.-, 3.1.3.104 | unknown gene | -
GTP cyclohydrolase II (25drapp) | GTP + 3 H2O -> 2,5-Diamino-6-(ribosylamino)-4-(3H)-pyrimidinone 5-phosphate + Formate + 2 H+ + Diphosphate | cytosol | 3.5.4.25 | 1217674.3.peg.1685 or 1217674.3.peg.1922 | -
diaminohydroxyphosphoribosylaminopryrimidine deaminase (25drapp) | 2,5-Diamino-6-(ribosylamino)-4-(3H)-pyrimidinone 5-phosphate + H2O + H+ -> 5-Amino-6-(5-phosphoribosylamino)uracil + Ammonium | cytosol | 3.5.4.26 | 1217674.3.peg.1436 | -
GTP diphosphokinase | ATP + GTP -> AMP + Guanosine 3-diphosphate 5-triphosphate + H+ | cytosol | 2.7.6.5 | g.31202.CDS.1843 or g.31202.CDS.1489 | -

Genes: 1217674.3.peg.1436, 1217674.3.peg.1685, 1217674.3.peg.879, g.31202.CDS.934, g.31202.CDS.1598, g.31202.CDS.215, g.31202.CDS.173, 1217674.3.peg.1565, g.31202.CDS.1638, g.31202.CDS.1452, g.31202.CDS.1400, 1217674.3.peg.1922, g.31202.CDS.1843, g.31202.CDS.1489, 1217674.3.peg.1684, 1217674.3.peg.1434

Subsystem: Vitamin B2 metabolism